One subsystem of AGORA2 Escherichia coli STEC DG131 3, a genome-scale metabolic model of Escherichia coli STEC DG131 3, version 2.01: 13 reactions and 12 genes.

- N-acetylneuraminate -> N-acetyl-D-mannosamine + Pyruvate in the cytosol. N-Acetylneuraminate lyase (EC 4.1.3.3), encoded by BD81_RS21840.
- N-acetyl-D-mannosamine + ATP -> N-acetyl-D-mannosamine 6-phosphate(2-) + ADP + H+ in the cytosol. N-Acetyl-D-Mannosamine Kinase (EC 2.7.1.60), encoded by BD81_RS21825.
- N-acetyl-D-mannosamine 6-phosphate(2-) <-> N-acetyl-D-glucosamine 6-phosphate(2-) in the cytosol. N-acetylmannosamine 6-phosphate epimerase (EC 5.1.3.9), encoded by BD81_RS21830.
- N-acetyl-D-glucosamine 6-phosphate(2-) + H2O -> Acetate + D-Glucosamine 6-phosphate in the cytosol. N-Acetylglucosamine-6-Phosphate Deacetylase (EC 3.5.1.25), encoded by BD81_RS06700.
- D-Glucosamine 6-phosphate + H2O -> D-Fructose 6-phosphate + Ammonium in the cytosol. Glucosamine-6-Phosphate Deaminase (EC 3.5.99.6), encoded by BD81_RS06705.
- D-Fructose 6-phosphate + L-glutamine -> D-Glucosamine 6-phosphate + L-glutamate in the cytosol. Glutamine-Fructose-6-Phosphate Transaminase (EC 2.6.1.16), encoded by 754086.3.5000.peg.
- H2O + UDP-N-acetyl-alpha-D-glucosamine(2-) <-> N-acetyl-D-mannosamine + H+ + UDP in the cytosol. UDP-N-acetyl-D-glucosamine 2-epimerase (Hydrolysis) (EC 3.2.1.183, 5.1.3.14, 5.1.3.7), encoded by BD81_RS24885.
- N-Acetyl-D-glucosamine 1-phosphate + H+ + UTP -> Diphosphate + UDP-N-acetyl-alpha-D-glucosamine(2-) in the cytosol. UDP-N-Acetylglucosamine Diphosphorylase (EC 2.7.7.23), encoded by 754086.3.5001_5_4.peg.
- UDP-N-acetyl-alpha-D-glucosamine(2-) <-> UDP-N-acetyl-D-mannosamine in the cytosol. UDP-N-acetylglucosamine 2-epimerase (EC 5.1.3.14), encoded by BD81_RS24885.
- H2O + 2 NAD+ + UDP-N-acetyl-D-mannosamine -> 3 H+ + 2 NADH + UDP-N-acetyl-D-mannosaminouronate in the cytosol. UDP-N-acetyl-D-mannosamine oxidoreductase (EC 1.1.1.336), encoded by BD81_RS24890.
- UDP-N-acetyl-alpha-D-glucosamine(2-) <-> UDP-N-acetyl-D-galactosamine(2-) in the cytosol. UDP-N-Acetylglucosamine 4-Epimerase (EC 5.1.3.7), encoded by BD81_RS07130 or BD81_RS07130.
- (R)-3-Hydroxytetradecanoyl-[acyl-carrier protein] + UDP-N-acetyl-alpha-D-glucosamine(2-) <-> acyl carrier protein + UDP-3-O-(3-hydroxytetradecanoyl)-N-acetylglucosamine in the cytosol. UDP-N-acetylglucosamine acyltransferase (EC 2.3.1.129), encoded by BD81_RS03505.
- Phosphoenolpyruvate + UDP-N-acetyl-alpha-D-glucosamine(2-) <-> phosphate + UDP-N-acetyl-3-O-(1-carboxyvinyl)-D-glucosamine in the cytosol. UDP-N-acetylglucosamine 1-carboxyvinyltransferase (EC 2.5.1.7), encoded by BD81_RS21685.

Subsystem: Aminosugar metabolism